One subsystem of AGORA2 Staphylococcus aureus M0978, a genome-scale metabolic model of Staphylococcus aureus M0978, version 2.01: 4 reactions and 5 genes.

1. 8-amino-7-oxononanoate synthase, EC 2.3.1.47
   L-alanine + H+ + Pimeloyl-CoA ⇌ 8-Amino-7-oxononanoate + CO2 + CoA  (cytosol)

2. adenosylmethionine-8-amino-7-oxononanoate transaminase, EC 2.6.1.62
   8-Amino-7-oxononanoate + S-Adenosyl-L-methionine ⇌ S-Adenosyl-4-methylthio-2-oxobutanoate + 7,8-Diaminononanoate  (cytosol)
   Genes: 1169257.3.2021.peg

3. biotin-carboxyl-carrier-protein:carbon-dioxide ligase (ADP-forming)
   Holocarboxylase (biotin covalent bound to Lys residue of apoC) + ATP + Bicarbonate → ADP + Carboxybiotin-carboxyl-carrier protein + H+ + phosphate  (cytosol)
   Genes: WUO_RS09780 and unknown gene and WUO_RS09120 and WUO_RS09785

4. Biotin synthase, EC 2.8.1.6
   S-Adenosyl-L-methionine + Dethiobiotin + Sulfur → Biotin + 5-Deoxyadenosine + H+ + L-methionine  (cytosol)
   Genes: 1169257.3.2020.peg

Subsystem: Biotin metabolism